1496.0 (lanl/friendlyNets): Amino sugar and nucleotide sugar metabolism
Organism: Clostridioides difficile
14 reactions and 12 genes.
The model file names no subsystems; reactions are grouped by the subsystem or pathway that their identifiers have in BiGG, VMH, KEGG or MetaCyc, so a group may be only a fragment of its pathway.

- Neu5Ac ⇌ N-Acetyl-D-mannosamine + Pyruvate in the cytosol. N-Acetylneuraminate pyruvate-lyase (N-acetyl-D-mannosamine-forming) (EC 2.7.1.59, 4.1.3.3, 4.2.1.66), encoded by WP_021359411.1.
- ATP + N-Acetyl-D-mannosamine → N-Acetylmannosamine 6-phosphate + ADP + H+ in the cytosol. ATP:N-acyl-D-mannosamine 6-phosphotransferase (EC 2.7.1.60), encoded by WP_262053865.1.
- N-Acetyl-D-glucosamine 6-phosphate ⇌ N-Acetylmannosamine 6-phosphate in the cytosol. N-Acetyl-D-glucosamine 6-phosphate 2-epimerase (EC 5.1.3.9), encoded by WP_003430452.1.
- H2O + MurNAc 6-phosphate ⇌ D-Lactate + H+ + N-Acetyl-D-glucosamine 6-phosphate in the cytosol. N-acetylmuramate 6-phosphate hydro-lyase (N-acetyl-D-glucosamine 6-phosphate forming) (EC 4.2.1.126), encoded by WP_262053507.1.
- N-Acetyl-D-glucosamine 6-phosphate + H2O ⇌ Acetate + D-Glucosamine phosphate in the cytosol. N-Acetyl-D-glucosamine-6-phosphate amidohydrolase (EC 3.5.1.25), encoded by WP_262053284.1 or WP_077705711.1.
- H2O + D-Glucosamine phosphate → NH3 + D-fructose-6-phosphate in the cytosol. D-glucosamine-6-phosphate aminohydrolase (ketol isomerizing) (EC 3.5.99.6), encoded by WP_262052791.1.
- D-Glucosamine1-phosphate ⇌ D-Glucosamine phosphate in the cytosol. D-Glucosamine 1-phosphate 1,6-phosphomutase (EC 5.4.2.10), encoded by glmM.
- NADP + UDP-MurNAc ⇌ UDP-N-acetylglucosamine enolpyruvate + NADPH + H+ in the cytosol. UDP-N-acetylmuramate:NADP+ oxidoreductase (EC 1.1.1.158, 1.3.1.98), encoded by WP_009894000.1.
- D-Glucosamine1-phosphate + Acetyl-CoA → N-Acetyl-D-glucosamine1-phosphate + CoA + H+ in the cytosol. Acetyl-CoA:D-glucosamine-1-phosphate N-acetyltransferase (EC 2.3.1.157), encoded by WP_262053270.1 and WP_262053270.1.
- UTP + N-Acetyl-D-glucosamine1-phosphate → PPi + UDP-N-acetylglucosamine in the cytosol. UTP:N-acetyl-alpha-D-glucosamine-1-phosphate uridylyltransferase (EC 2.7.7.23), encoded by WP_262053270.1 and WP_262053270.1.
- H2O + UDP-N-acetylglucosamine → UDP + N-Acetyl-D-mannosamine in the cytosol. UDP-N-acetyl-D-glucosamine 2-epimerase (EC 3.2.1.183, 5.1.3.14), encoded by WP_003428069.1.
- UDP-N-acetylglucosamine ⇌ UDP-N-acetyl-D-mannosamine in the cytosol. UDP-N-acetyl-D-glucosamine 2-epimerase (EC 5.1.3.14), encoded by WP_003428069.1.
- UDP-N-acetylglucosamine + Phosphoenolpyruvate → Phosphate + UDP-N-acetylglucosamine enolpyruvate in the cytosol. Phosphoenolpyruvate:UDP-N-acetyl-D-glucosamine 1-carboxyvinyl-transferase (EC 2.5.1.7), encoded by murA.
- UDP-N-acetylglucosamine → UDP-N-acetyl-D-galactosamine in the cytosol. UDP-N-acetyl-D-glucosamine 4-epimerase (EC 5.1.3.2, 5.1.3.7), no gene assigned.